# Cardiolipin Biosynthesis CL(i-14:0/17:0/a-21:0/i-21:0) (PW239258)

Organism: Homo sapiens
Category: Metabolic

## Reactions among these elements
1. Dihydroxyacetone phosphate + NADH => Glycerol 3-phosphate + NAD; catalyst: Glycerol-3-phosphate dehydrogenase [NAD(+)], cytoplasmic (GPD1)
2. Isotetradecanoyl-CoA + Glycerol 3-phosphate => Coenzyme A + LysoPA(i-14:0/0:0); catalyst: Glycerol-3-phosphate acyltransferase (GPAM)

## Proteins
Glycerol-3-phosphate dehydrogenase [NAD(+)], cytoplasmic (GPD1, P21695); 1-Acyl-sn-glycerol-3-phosphate acyltransferase epsilon (AGPAT5, Q9NUQ2); Phosphatidate cytidylyltransferase 2 (CDS2, O95674); CDP-diacylglycerol--glycerol-3-phosphate 3-phosphatidyltransferase, mitochondrial (PGS1, Q32NB8); Phosphatidylglycerophosphatase and protein-tyrosine phosphatase 1 (PTPMT1, Q8WUK0); Cardiolipin synthase (CRLS1, Q9UJA2); Glycerol-3-phosphate acyltransferase

## Genes in the diagram
GPAM

## Metabolites
CDP-DG(a-21:0/i-21:0); Coenzyme A; Cytidine monophosphate; Cytidine triphosphate; Dihydroxyacetone phosphate; Glycerol 3-phosphate; Heptadecanoyl-CoA; Hydrogen Ion; Isotetradecanoyl-CoA; LysoPA(i-14:0/0:0); NAD; NADH; PG(16:0/16:0); Phosphate; Pyrophosphate; Water

## Description
Cardiolipin (CL) is an important component of the inner mitochondrial membrane where it constitutes about 20% of the total lipid composition. It is essential for the optimal function of numerous enzymes that are involved in mitochondrial energy metabolism (Wikipedia). Cardiolipin biosynthesis occurs mainly in the mitochondria, but there also exists an alternative synthesis route for CDP-diacylglycerol that takes place in the endoplasmic reticulum. This second route may supplement this pathway. All membrane-localized enzymes are coloured dark green in the image. First, dihydroxyacetone phosphate (or glycerone phosphate) from glycolysis is used by the cytosolic enzyme glycerol-3-phosphate dehydrogenase [NAD(+)] to synthesize sn-glycerol 3-phosphate. Second, the mitochondrial outer membrane enzyme glycerol-3-phosphate acyltransferase esterifies an acyl-group to the sn-1 position of sn-glycerol 3-phosphate to form 1-acyl-sn-glycerol 3-phosphate (lysophosphatidic acid or LPA). Third, the enzyme 1-acyl-sn-glycerol-3-phosphate acyltransferase converts LPA into phosphatidic acid (PA or 1,2-diacyl-sn-glycerol 3-phosphate) by esterifying an acyl-group to the sn-2 position of the glycerol backbone. PA is then transferred to the inner mitochondrial membrane to continue cardiolipin synthesis. Fourth, magnesium-dependent phosphatidate cytidylyltransferase catalyzes the conversion of PA into CDP-diacylglycerol. Fifth, CDP-diacylglycerol--glycerol-3-phosphate 3-phosphatidyltransferase synthesizes phosphatidylglycerophosphate (PGP). Sixth, phosphatidylglycerophosphatase and protein-tyrosine phosphatase dephosphorylates PGP to form phosphatidylglycerol (PG). Last, cardiolipin synthase catalyzes the synthesis of cardiolipin by transferring a phosphatidyl group from a second CDP-diacylglycerol to PG. It requires a divalent metal cation cofactor.

## References
PMID 16678169, PMID 21173190, PMID 22409430, PMID 18238778, PMID 16460752